One subsystem of Pseudomonas aeruginosa PA14 (Biobuilder-ai/coculture_Bmeg_Paer), a genome-scale metabolic model of Pseudomonas aeruginosa UCBPP-PA14: 10 reactions and 3 genes.
The model file names no subsystems; reactions are grouped by the subsystem or pathway that their identifiers have in BiGG, VMH, KEGG or MetaCyc, so a group may be only a fragment of its pathway.

1. rPY00166, EC 4.1.1.50
   S-Adenosyl-L-methionine + pe160161 -> pe170cyc + H+  (cytosol)

2. rPY00171, EC 4.1.1.50
   S-Adenosyl-L-methionine + pe180181 -> pe190cyc + H+  (cytosol)

3. rPY00172, EC 2.7.8.5
   Glycerol 3-phosphate + CDP-pa160161 -> pgp160161 + H+ + CMP  (cytosol)
   Genes: PA14_31700 or PA14_30670

4. rPY00173, EC 3.1.3.27
   H2O + pgp160161 -> pg160161 + Phosphate  (cytosol)
   Genes: PA14_11470

5. rPY00174, EC 4.1.1.50
   S-Adenosyl-L-methionine + pg160161 -> pg170cyc + H+  (cytosol)

6. rPY00175, EC 2.7.8.5
   Glycerol 3-phosphate + CDP-pa180181 -> pgp180181 + H+ + CMP  (cytosol)
   Genes: PA14_31700 or PA14_30670

7. rPY00176, EC 3.1.3.27
   H2O + pgp180181 -> pg180181 + Phosphate  (cytosol)
   Genes: PA14_11470

8. rPY00177, EC 4.1.1.50
   S-Adenosyl-L-methionine + pg180181 -> pg190cyc + H+  (cytosol)

9. rPY00180, EC 4.1.1.50
   S-Adenosyl-L-methionine + 2 clpn160161 -> clpn170cyc + 2 H+  (cytosol)

10. rPY00182, EC 4.1.1.50
   S-Adenosyl-L-methionine + 2 clpn180181 -> clpn190cyc + 2 H+  (cytosol)

Subsystem: Glycerolipid synthesis